metebolic_model_Methylocystis_parvus (xinlia/BuildGEM): Pyruvate metabolism
Organism: an organism or community that the file does not name
9 reactions and 18 genes.
The model file names no subsystems; reactions are grouped by the subsystem or pathway that their identifiers have in BiGG, VMH, KEGG or MetaCyc, so a group may be only a fragment of its pathway.

reaction | equation | compartment | EC | gene rule | PMID
rxn00251_c0: phosphate:oxaloacetate carboxy-lyase (adding phosphate;phosphoenolpyruvate-forming) | Phosphate + Oxaloacetate + H+ ⇌ H2O + CO2 + Phosphoenolpyruvate | cytosol | 4.1.1.31 | O5O_RS0122700 and O5O_RS0115440 | -
rxn00161_c0: (S)-Malate:NADP+ oxidoreductase(oxaloacetate-decarboxylating) | NADP + L-Malate → NADPH + CO2 + Pyruvate | cytosol | 1.1.1.40 | O5O_RS0120500 | -
rxn00147_c0: ATP:pyruvate,water phosphotransferase | H2O + ATP + Pyruvate → Phosphate + AMP + Phosphoenolpyruvate + 3 H+ | cytosol | 2.7.9.2 | O5O_RS0114510 | -
rxn00151_c0: ATP:pyruvate,phosphate phosphotransferase | ATP + Phosphate + Pyruvate → PPi + AMP + Phosphoenolpyruvate + 2 H+ | cytosol | 2.7.9.1 | O5O_RS0112370 | -
rxn00145_c0: (S)-Lactate:ferricytochrome-c 2-oxidoreductase | Pyruvate + 2 H+ + 2 Cytochrome c2+ → 2 Cytochrome c3+ + L-Lactate | cytosol | 1.1.2.3 | O5O_RS0106025 and O5O_RS0110280 and O5O_RS0119995 | -
rxn01831_c0: (R)-Lactaldehyde:NAD+ oxidoreductase | NAD + D-Lactaldehyde ⇌ NADH + H+ + 2-Oxopropanal | cytosol | 1.1.1.21, 1.1.1.78, 1.1.1.79 | (O5O_RS0120925 and O5O_RS0120420) or O5O_RS0120925 | -
rxn01834_c0: (R)-S-Lactoylglutathione methylglyoxal-lyase (isomerizing) | (R)-S-Lactoylglutathione ⇌ GSH + 2-Oxopropanal | cytosol | 4.4.1.5 | O5O_RS0113525 and O5O_RS26355 and O5O_RS0101340 | -
rxn00227_c0: Acetyl phosphate phosphohydrolase | H2O + Acetylphosphate → Phosphate + Acetate + H+ | cytosol | 3.6.1.7 | O5O_RS25195 or (O5O_RS0115540 and O5O_RS0112020 and O5O_RS0110060) | -
rxn01274_c0: (R)-S-Lactoylglutathione hydrolase | H2O + (R)-S-Lactoylglutathione → GSH + H+ + D-Lactate | cytosol | 3.1.2.6 | O5O_RS0114325 | -

Genes: O5O_RS0114510, O5O_RS0122700, O5O_RS0115440, O5O_RS0112370, O5O_RS0120500, O5O_RS0106025, O5O_RS0110280, O5O_RS0119995, O5O_RS0120925, O5O_RS0120420, O5O_RS25195, O5O_RS0115540, O5O_RS0112020, O5O_RS0110060, O5O_RS0114325, O5O_RS0113525, O5O_RS26355, O5O_RS0101340